Glycolysis / Gluconeogenesis in Nitrosococcus oceani (strain ATCC 19707 / NCIMB 11848)
Subsystem of Path2Models BMID000000140901, a genome-scale metabolic model of Nitrosococcus oceani (strain ATCC 19707 / NCIMB 11848). It holds 40 reactions and 66 genes.
The model assigns no subsystems; reactions are grouped by the KEGG pathway of their KEGG reaction, so a group may be only a fragment of its pathway. Arrows are two-way because the pipeline did not curate directions.

1. D-fructose-1,6-bisphosphate D-glyceraldehyde-3-phosphate-lyase (glycerone-phosphate-forming) (MNXR2184_i), EC 4.1.2.13
   D-fructofuranose 1,6-bisphosphate(4-) <-> D-glyceraldehyde 3-phosphate + glycerone phosphate  (intracellular)
   Genes: Noc_2804 or MetaCyc_GCI3_2852_MONOMER
   KEGG R01068, R01070

2. D-glyceraldehyde-3-phosphate:NAD+ oxidoreductase (phosphorylating) (MNXR2549_i), EC 1.2.1.12, 1.2.1.13, 1.2.1.59
   H(+) + NADH(2-) + 3-phosphonato-D-glyceroyl phosphate(4-) <-> D-glyceraldehyde 3-phosphate + NAD(+) + phosphate  (intracellular)
   Genes: Noc_2807 or MetaCyc_GCI3_2855_MONOMER
   KEGG R01061

3. D-glyceraldehyde-3-phosphate aldose-ketose-isomerase (MNXR5115_i), EC 5.3.1.1
   glycerone phosphate <-> D-glyceraldehyde 3-phosphate  (intracellular)
   Genes: Noc_2566 or MetaCyc_GCI3_2611_MONOMER
   KEGG R01015

4. D-glyceraldehyde-3-phosphate:NADP+ oxidoreductase (phosphorylating) (MNXR2550_i), EC 1.2.1.13, 1.2.1.59
   H(+) + 3-phosphonato-D-glyceroyl phosphate(4-) + NADPH <-> NADP(+) + D-glyceraldehyde 3-phosphate + phosphate  (intracellular)
   Genes: Noc_2807 or MetaCyc_GCI3_2855_MONOMER
   KEGG R01063

5. Acetaldehyde:NADP+ oxidoreductase (MNXR658_i), EC 1.2.1.3, 1.2.1.4, 1.2.1.5
   H2O + NADP(+) + acetaldehyde <-> 2 H(+) + acetate + NADPH  (intracellular)
   Genes: Noc_1710 or Noc_2605 or Noc_2916
   KEGG R00711

6. Acetaldehyde:NAD+ oxidoreductase (MNXR657_i), EC 1.17.1.4, 1.2.1.18, 1.2.1.19, 1.2.1.21, 1.2.1.22, 1.2.1.24, 1.2.1.28, 1.2.1.3, 1.2.1.31, 1.2.1.32, 1.2.1.36, 1.2.1.39, 1.2.1.41, 1.2.1.46, 1.2.1.47, 1.2.1.48, 1.2.1.5, 1.2.1.69, 1.2.1.8, 1.5.1.12
   H2O + acetaldehyde + NAD(+) <-> 2 H(+) + NADH(2-) + acetate  (intracellular)
   Genes: Noc_1710 or Noc_2605 or Noc_2916
   KEGG R00710

7. Acetate:CoA ligase (AMP-forming) (MNXR453_i), EC 6.2.1.1
   diphosphate(3-) + AMP + acetyl-CoA(4-) <-> CoA + acetate + ATP  (intracellular)
   Genes: Noc_0873 or MetaCyc_GCI3_880_MONOMER or MetaCyc_GCI3_2080_MONOMER
   KEGG R00235

8. Acetate:CoA ligase (ADP-forming) (MNXR9724_i), EC 6.2.1.13
   CoA + acetate + ATP <-> acetyl-CoA(4-) + ADP + phosphate  (intracellular)
   Genes: Noc_0873
   KEGG R00229

9. acetyl-CoA:enzyme N6-(dihydrolipoyl)lysine S-acetyltransferase (MNXR15075_i), EC 2.3.1.12
   dihydrolipoylprotein + acetyl-CoA(4-) <-> CoA + [Dihydrolipoyllysine-residue acetyltransferase] S-acetyldihydrolipoyllysine  (intracellular)
   Genes: Noc_1255 or Noc_1433 or Noc_0113 or Noc_0965 or Noc_1254 or Noc_1256 or Noc_1434 or Noc_1435 or Noc_2109 or Noc_2110 or Noc_2111
   KEGG R02569

10. R03270 (MNXR59470_i), EC 1.2.4.1
   H(+) + [Dihydrolipoyllysine-residue acetyltransferase] S-acetyldihydrolipoyllysine + Thiamine diphosphate <-> 2-Hydroxyethyl-ThPP + Enzyme N6-(lipoyl)lysine  (intracellular)
   Genes: Noc_1254 or Noc_1434 or Noc_1435 or Noc_2110 or Noc_2111 or Noc_0113 or Noc_0965 or Noc_1255 or Noc_1256 or Noc_1433 or Noc_2109
   KEGG R03270

11. pyruvate:thiamin diphosphate acetaldehydetransferase (decarboxylating) (MNXR59103_i), EC 1.2.4.1, 2.2.1.6, 4.1.1.1
   H(+) + H(+) + pyruvate + Thiamine diphosphate <-> CO(2) + 2-Hydroxyethyl-ThPP  (intracellular)
   Genes: Noc_1254 or Noc_1434 or Noc_1435 or Noc_2110 or Noc_2111 or Noc_1266 or Noc_2519 or Noc_2520 or Noc_0113 or Noc_0965 or Noc_1255 or Noc_1256 or Noc_1433 or Noc_2109 or MetaCyc_GCI3_1274_MONOMER or MetaCyc_GCI3_1454_MONOMER or MetaCyc_GCI3_1455_MONOMER or MetaCyc_GCI3_2143_MONOMER or MetaCyc_GCI3_2144_MONOMER
   KEGG R00014

12. pyruvate:ferredoxin 2-oxidoreductase (CoA-acetylating) (MNXR56605_i), EC 1.2.7.-, 1.2.7.1
   H(+) + CO(2) + reduced ferredoxin + acetyl-CoA(4-) <-> CoA + oxidized ferredoxin + pyruvate  (intracellular)
   Genes: Noc_0113 or Noc_0965 or Noc_1254 or Noc_1255 or Noc_1256 or Noc_1433 or Noc_1434 or Noc_1435 or Noc_2109 or Noc_2110 or Noc_2111
   KEGG R01196

13. ATP:pyruvate 2-O-phosphotransferase (MNXR4545_i), EC 2.7.1.40
   pyruvate + ATP <-> H(+) + ADP + phosphoenolpyruvate  (intracellular)
   Genes: Noc_0990 or Noc_2805 or Noc_0899 or Noc_1446 or MetaCyc_GCI3_1005_MONOMER or MetaCyc_GCI3_2853_MONOMER
   KEGG R00200

14. 2-phospho-D-glycerate hydro-lyase (phosphoenolpyruvate-forming) (MNXR1898_i), EC 4.2.1.11
   H2O + phosphoenolpyruvate <-> 2-phospho-D-glycerate  (intracellular)
   Genes: Noc_0852 or MetaCyc_GCI3_2483_MONOMER or MetaCyc_GCI3_859_MONOMER
   KEGG R00658

15. 2-Phospho-D-glycerate 2,3-phosphomutase (MNXR4195_i), EC 5.4.2.1, 5.4.2.4
   3-phospho-D-glycerate <-> 2-phospho-D-glycerate  (intracellular)
   Genes: Noc_0031 or Noc_1395 or Noc_1928 or MetaCyc_GCI3_31_MONOMER or MetaCyc_GCI3_1415_MONOMER or MetaCyc_GCI3_1960_MONOMER
   KEGG R01518

16. ATP:oxaloacetate carboxy-lyase (transphosphorylating;phosphoenolpyruvate-forming) (MNXR4383_i), EC 4.1.1.49
   CO(2) + ADP + phosphoenolpyruvate <-> ATP + oxaloacetate  (intracellular)
   Genes: Noc_0770
   KEGG R00341

17. GTP:oxaloacetate carboxy-lyase (adding GTP;phosphoenolpyruvate-forming) (MNXR55831_i), EC 4.1.1.32
   H(+) + oxaloacetate + GTP <-> CO(2) + GDP(2-) + phosphoenolpyruvate  (intracellular)
   Genes: Noc_0770
   KEGG R00431

18. ITP:oxaloacetate carboxy-lyase (adding ITP; phosphoenolpyruvate-forming) (MNXR57656_i), EC 4.1.1.32, 4.1.1.49
   H(+) + CO(2) + phosphoenolpyruvate + IDP <-> ITP(3-) + oxaloacetate  (intracellular)
   Genes: Noc_0770
   KEGG R00726

19. (S)-Lactate:NAD+ oxidoreductase (MNXR3215_i), EC 1.1.1.27
   H(+) + NADH(2-) + pyruvate <-> (S)-lactate + NAD(+)  (intracellular)
   Genes: MetaCyc_GCI3_2850_MONOMER
   KEGG R00703

20. ethanol:NAD+ oxidoreductase (MNXR648_i), EC 1.1.1.1, 1.1.1.6, 1.1.1.71, 1.1.1.78
   H(+) + NADH(2-) + acetaldehyde <-> ethanol + NAD(+)  (intracellular)
   Genes: Noc_1394 or MetaCyc_GCI3_1414_MONOMER
   KEGG R00754

21. Ethanol:NADP+ oxidoreductase (MNXR649_i), EC 1.1.1.1, 1.1.1.184, 1.1.1.191, 1.1.1.2, 1.1.1.21, 1.1.1.215, 1.1.1.263, 1.1.1.265, 1.1.1.283, 1.1.1.71, 1.1.1.72, 1.1.1.79, 1.1.1.91
   H(+) + NADPH + acetaldehyde <-> ethanol + NADP(+)  (intracellular)
   Genes: Noc_1394 or MetaCyc_GCI3_439_MONOMER
   KEGG R00746

22. ethanol:cytochrome c oxidoreductase (MNXR59803_i), EC 1.1.2.8
   2 H(+) + 2 ferrocytochrome c + acetaldehyde <-> 2 ferricytochrome c + ethanol  (intracellular)
   Genes: Noc_1394
   KEGG R05198

23. ethanol:cytochrome c oxidoreductase (MNXR61040_i), EC 1.1.2.7
   2 H(+) + 2 a reduced cytochrome cL + acetaldehyde <-> ethanol + 2 Cytochrome cL  (intracellular)
   Genes: Noc_1394
   KEGG R09127

24. enzyme N6-(dihydrolipoyl)lysine:NAD+ oxidoreductase (MNXR60456_i), EC 1.8.1.4
   H(+) + NADH(2-) + Enzyme N6-(lipoyl)lysine <-> dihydrolipoylprotein + NAD(+)  (intracellular)
   Genes: Noc_0113 or Noc_0965 or Noc_1256 or Noc_2109 or Noc_0111 or Noc_0112 or Noc_1254 or Noc_1255 or Noc_1433 or Noc_1434 or Noc_1435 or Noc_2110 or Noc_2111
   KEGG R07618

25. ATP:D-fructose-6-phosphate 1-phosphotransferase (MNXR39694_i), EC 2.7.1.11
   H(+) + D-fructofuranose 1,6-bisphosphate(4-) + ADP <-> ATP + beta-D-fructofuranose 6-phosphate(2-)  (intracellular)
   Genes: Noc_2846 or Noc_0021 or MetaCyc_GCI3_2895_MONOMER
   KEGG R00756, R04779

26. D-Fructose-1,6-bisphosphate 1-phosphohydrolase (MNXR39683_i), EC 3.1.3.11
   H2O + D-fructofuranose 1,6-bisphosphate(4-) <-> beta-D-fructofuranose 6-phosphate(2-) + phosphate  (intracellular)
   Genes: Noc_0021 or Noc_2846 or MetaCyc_GCI3_21_MONOMER
   KEGG R00762, R04780

27. alpha-D-Glucose 6-phosphate ketol-isomerase (MNXR35757_i), EC 5.3.1.9
   beta-D-fructofuranose 6-phosphate(2-) <-> alpha-D-glucose 6-phosphate(2-)  (intracellular)
   Genes: Noc_0903 or MetaCyc_GCI3_912_MONOMER
   KEGG R02740

28. alpha-D-Glucose 1-phosphate 1,6-phosphomutase (MNXR34277_i), EC 5.4.2.10, 5.4.2.2, 5.4.2.5, 5.4.2.6, 5.4.2.8
   alpha-D-glucose 6-phosphate(2-) <-> alpha-D-glucose 1-phosphate(2-)  (intracellular)
   Genes: Noc_1719 or Noc_2994 or MetaCyc_GCI3_1746_MONOMER
   KEGG R00959

29. alpha-D-Glucose 6-phosphate ketol-isomerase (MNXR6501_i), EC 5.1.3.15, 5.3.1.9
   alpha-D-glucose 6-phosphate(2-) <-> beta-D-glucose 6-phosphate(2-)  (intracellular)
   Genes: Noc_0903
   KEGG R02739

30. D-glucose-6-phosphate aldose-ketose-isomerase (MNXR31472_i), EC 5.3.1.9
   beta-D-fructofuranose 6-phosphate(2-) <-> beta-D-glucose 6-phosphate(2-)  (intracellular)
   Genes: Noc_0903 or MetaCyc_GCI3_912_MONOMER
   KEGG R00771, R03321

31. ATP:beta-D-glucose 6-phosphotransferase (MNXR5673_i), EC 2.7.1.1, 2.7.1.2
   H(+) + beta-D-glucose 6-phosphate(2-) + ADP <-> beta-D-glucose + ATP  (intracellular)
   Genes: Noc_1347 or MetaCyc_GCI3_1367_MONOMER
   KEGG R01600

32. Polyphosphate:D-glucose 6-phosphotransferase (MNXR14975_i), EC 2.7.1.63
   beta-D-glucose + an oligophosphate <-> an oligophosphate + beta-D-glucose 6-phosphate(2-)  (intracellular)
   Genes: Noc_1347
   KEGG R02187

33. Polyphosphate:D-glucose 6-phosphotransferase (MNXR14977_i), EC 2.7.1.63
   an oligophosphate + alpha-D-glucose <-> an oligophosphate + alpha-D-glucose 6-phosphate(2-)  (intracellular)
   Genes: Noc_1347
   KEGG R02189

34. ATP:alpha-D-glucose 6-phosphotransferase (MNXR14890_i), EC 2.7.1.1, 2.7.1.2
   H(+) + alpha-D-glucose 6-phosphate(2-) + ADP <-> ATP + alpha-D-glucose  (intracellular)
   Genes: Noc_1347
   KEGG R01786

35. alpha-D-Glucose 6-phosphate phosphohydrolase (MNXR14892_i), EC 3.1.3.9
   H2O + alpha-D-glucose 6-phosphate(2-) <-> phosphate + alpha-D-glucose  (intracellular)
   Genes: Noc_1347
   KEGG R01788

36. ADP:D-glucose 6-phosphotransferase (MNXR18584_i), EC 2.7.1.147
   H(+) + AMP + alpha-D-glucose 6-phosphate(2-) <-> ADP + alpha-D-glucose  (intracellular)
   Genes: Noc_1347
   KEGG R09085

37. D-glucose 1-epimerase (MNXR6549_i), EC 5.1.3.3
   beta-D-glucose <-> alpha-D-glucose  (intracellular)
   KEGG R01602

38. ADP:D-glucose 6-phosphotransferase (MNXR18585_i), EC 2.7.1.147
   H(+) + AMP + beta-D-glucose 6-phosphate(2-) <-> beta-D-glucose + ADP  (intracellular)
   Genes: Noc_1347
   KEGG R09086

39. ADP:D-fructose-6-phosphate 1-phosphotransferase (MNXR39702_i), EC 2.7.1.146
   H(+) + AMP + D-fructofuranose 1,6-bisphosphate(4-) <-> ADP + beta-D-fructofuranose 6-phosphate(2-)  (intracellular)
   Genes: Noc_0021 or Noc_2846
   KEGG R05805, R09084

40. ATP:3-phospho-D-glycerate 1-phosphotransferase (MNXR4189_i), EC 2.7.2.3
   3-phosphonato-D-glyceroyl phosphate(4-) + ADP <-> 3-phospho-D-glycerate + ATP  (intracellular)
   Genes: Noc_2806 or MetaCyc_GCI3_2854_MONOMER
   KEGG R01512

Genes: Noc_2804, MetaCyc_GCI3_2852_MONOMER, Noc_1710, Noc_2605, Noc_2916, Noc_1394, MetaCyc_GCI3_1414_MONOMER, Noc_1254, Noc_1434, Noc_1435, Noc_2110, Noc_2111, Noc_1266, Noc_2519, Noc_2520, Noc_0113, Noc_0965, Noc_1255, Noc_1256, Noc_1433, Noc_2109, MetaCyc_GCI3_1274_MONOMER, MetaCyc_GCI3_1454_MONOMER, MetaCyc_GCI3_1455_MONOMER, MetaCyc_GCI3_2143_MONOMER, MetaCyc_GCI3_2144_MONOMER, Noc_0990, Noc_2805, Noc_0899, Noc_1446, MetaCyc_GCI3_1005_MONOMER, MetaCyc_GCI3_2853_MONOMER, Noc_0852, MetaCyc_GCI3_2483_MONOMER, MetaCyc_GCI3_859_MONOMER, Noc_0031, Noc_1395, Noc_1928, MetaCyc_GCI3_31_MONOMER, MetaCyc_GCI3_1415_MONOMER, MetaCyc_GCI3_1960_MONOMER, Noc_2807, MetaCyc_GCI3_2855_MONOMER, Noc_2566, MetaCyc_GCI3_2611_MONOMER, Noc_2846, Noc_0021, MetaCyc_GCI3_2895_MONOMER, MetaCyc_GCI3_21_MONOMER, Noc_0903, MetaCyc_GCI3_912_MONOMER, Noc_1719, Noc_2994, MetaCyc_GCI3_1746_MONOMER, Noc_1347, MetaCyc_GCI3_1367_MONOMER, Noc_0111, Noc_0112, Noc_2806, MetaCyc_GCI3_2854_MONOMER, Noc_0873, MetaCyc_GCI3_880_MONOMER, MetaCyc_GCI3_2080_MONOMER, Noc_0770, MetaCyc_GCI3_439_MONOMER, MetaCyc_GCI3_2850_MONOMER